One subsystem of AGORA2 Salmonella enterica subsp enterica serovar Enteritidis str CDC 2010K 1791, a genome-scale metabolic model of Salmonella enterica subsp enterica serovar Enteritidis str CDC 2010K 1791, version 2.01: 35 reactions and 23 genes.

1. Ethanolamine ammonia-lyase, EC 4.3.1.7
   Ethanolamine => Acetaldehyde + Ammonium  (cytosol)
   Genes: SEEE1791_RS38550 or SEEE1791_RS38545

2. glucosamine-1-phosphate N-acetyltransferase, EC 2.3.1.157
   Acetyl-CoA + D-Glucosamine 1-phosphate => N-Acetyl-D-glucosamine 1-phosphate + CoA + H+  (cytosol)
   Genes: 886728.3.3055_5_4.peg

3. glutamine synthetase (uaaAgld), EC 6.3.1.2
   ATP + Ammonium + Undecaprenyl-diphospho-N-acetylmuramoyl-(N-acetylglucosamine)-L-alanyl-D-glutamyl-L-lysyl-D-alanyl-D-alanine => ADP + H+ + phosphate + Undecaprenyl-diphospho-N-acetylmuramoyl-(N-acetylglucosamine)-L-alanyl-D-glutaminyl-L-lysyl-D-alanyl-D-alanine  (cytosol)
   Genes: SEEE1791_RS31300

4. Hexadecanoyl(palmitoyl)-glycerol-3-phosphate O-acyltransferase
   Glycerol 3-phosphate + fa6coa,Iso-C16:0 CoA Isohexadecanoyl-CoA <=> 1-hexadecanoyl-sn-glycerol 3-phosphate + CoA  (cytosol)
   Genes: SEEE1791_RS42180 or (SEEE1791_RS37715 and SEEE1791_RS31145)

5. phosphoglucosamine mutase, EC 5.4.2.10
   D-Glucosamine 1-phosphate <=> D-Glucosamine 6-phosphate  (cytosol)
   Genes: 886728.3.498_3.peg

6. Stearoyl-glycerol-3-phosphate O-acyltransferase
   Glycerol 3-phosphate + Stearoyl-CoA (n-C18:0CoA) => 1-octadecanoyl-sn-glycerol 3-phosphate + CoA  (cytosol)
   Genes: SEEE1791_RS42180 or (SEEE1791_RS37715 and SEEE1791_RS31145)

7. Tetradecanoyl-CoA(myristoyl)-glycerol-3-phosphate O-acyltransferase
   Glycerol 3-phosphate + Tetradecanoyl-CoA (n-C14:0CoA) <=> 1-tetradecanoyl-sn-glycerol 3-phosphate + CoA  (cytosol)
   Genes: SEEE1791_RS42180 or (SEEE1791_RS37715 and SEEE1791_RS31145)

8. dTDP-4-amino-4,6-dideoxy-D-glucose transaminase, EC 2.6.1.59
   dTDP-4-dehydro-6-deoxy-alpha-D-glucose(2-) + L-glutamate => 2-Oxoglutarate + dTDP-4-amino-4,6-dideoxy-D-galactose  (cytosol)
   Genes: SEEE1791_RS24295

9. dTDP-4-amino-4,6-dideoxy-D-glucose acetyltransferase, EC 2.3.1.210
   Acetyl-CoA + dTDP-4-amino-4,6-dideoxy-D-galactose => CoA + dTDP-4-acetamido-4,6-dideoxy-D-galactose + H+  (cytosol)
   Genes: SEEE1791_RS24290

10. DTDP-4-Dehydrorhamnose 3, 5-Epimerase, EC 5.1.3.13
   dTDP-4-dehydro-6-deoxy-alpha-D-glucose(2-) => dTDP-4-dehydro-6-deoxy-L-mannose(2-)  (cytosol)
   Genes: SEEE1791_RS39340

11. myristoyl-lipoteichoic acid synthesis (n=24), linked, N-acetylglucosamine substituted, EC 2.7.8.-
   Myristoyllipoteichoic acid (n=24), linked, unsubstituted + 24 UDP-N-acetyl-alpha-D-glucosamine(2-) <=> 24 H+ + Myristoyllipoteichoic acid (n=24), linked, N-acetyl-D-glucosamine + 24 UDP  (cytosol)
   Genes: SEEE1791_RS24260

12. palmitoyl-lipoteichoic acid synthesis (n=24), linked, N-acetylglucosamine substituted, EC 2.7.8.-
   Palmitoyllipoteichoic acid (n=24), linked, unsubstituted + 24 UDP-N-acetyl-alpha-D-glucosamine(2-) <=> 24 H+ + Palmitoyllipoteichoic acid (n=24), linked, N-acetyl-D-glucosamine + 24 UDP  (cytosol)
   Genes: SEEE1791_RS24260

13. stearoyl-lipoteichoic acid synthesis (n=24), linked, N-acetylglucosamine substituted, EC 2.7.8.-
   Stearoyllipoteichoic acid (n=24), linked, unsubstituted + 24 UDP-N-acetyl-alpha-D-glucosamine(2-) <=> 24 H+ + Stearoyllipoteichoic acid (n=24), linked, N-acetyl-D-glucosamine + 24 UDP  (cytosol)
   Genes: SEEE1791_RS24260

14. anteisopentadecanoyl-lipoteichoic acid synthesis (n=24), linked, N-acetylglucosamine substituted, EC 2.7.8.-
   Anteisopentadecanoyllipoteichoic acid (n=24), linked, unsubstituted + 24 UDP-N-acetyl-alpha-D-glucosamine(2-) <=> Anteisopentadecanoyllipoteichoic acid (n=24), linked, N-acetyl-D-glucosamine + 24 H+ + 24 UDP  (cytosol)
   Genes: SEEE1791_RS24260

15. anteisoheptadecanoyl-lipoteichoic acid synthesis (n=24), linked, N-acetylglucosamine substituted, EC 2.7.8.-
   Anteisoheptadecanoyllipoteichoic acid (n=24), linked, unsubstituted + 24 UDP-N-acetyl-alpha-D-glucosamine(2-) <=> Anteisoheptadecanoyllipoteichoic acid (n=24), linked, N-acetyl-D-glucosamine + 24 H+ + 24 UDP  (cytosol)
   Genes: SEEE1791_RS24260

16. isotetradecanoyl-lipoteichoic acid synthesis (n=24), linked, N-acetylglucosamine substituted, EC 2.7.8.-
   Isotetradecanoyllipoteichoic acid (n=24), linked, unsubstituted + 24 UDP-N-acetyl-alpha-D-glucosamine(2-) <=> 24 H+ + Isotetradecanoyllipoteichoic acid (n=24), linked, N-acetyl-D-glucosamine + 24 UDP  (cytosol)
   Genes: SEEE1791_RS24260

17. isopentadecanoyl-lipoteichoic acid synthesis (n=24), linked, N-acetylglucosamine substituted, EC 2.7.8.-
   Isopentadecanoyllipoteichoic acid (n=24), linked, unsubstituted + 24 UDP-N-acetyl-alpha-D-glucosamine(2-) <=> 24 H+ + Isopentadecanoyllipoteichoic acid (n=24), linked, N-acetyl-D-glucosamine + 24 UDP  (cytosol)
   Genes: SEEE1791_RS24260

18. isohexadecanoyl-lipoteichoic acid synthesis (n=24), linked, N-acetylglucosamine substituted, EC 2.7.8.-
   Isohexadecanoyllipoteichoic acid (n=24), linked, unsubstituted + 24 UDP-N-acetyl-alpha-D-glucosamine(2-) <=> 24 H+ + Isohexadecanoyllipoteichoic acid (n=24), linked, N-acetyl-D-glucosamine + 24 UDP  (cytosol)
   Genes: SEEE1791_RS24260

19. isoheptadecanoyl-lipoteichoic acid synthesis (n=24), linked, N-acetylglucosamine substituted, EC 2.7.8.-
   Isoheptadecanoyllipoteichoic acid (n=24), linked, unsubstituted + 24 UDP-N-acetyl-alpha-D-glucosamine(2-) <=> 24 H+ + Isoheptadecanoyllipoteichoic acid (n=24), linked, N-acetyl-D-glucosamine + 24 UDP  (cytosol)
   Genes: SEEE1791_RS24260

20. UDP-N-acetylenolpyruvoylglucosamine reductase, EC 1.1.1.158
   H+ + NADPH + UDP-N-acetyl-3-O-(1-carboxyvinyl)-D-glucosamine => NADP+ + UDP-N-acetylmuramate  (cytosol)
   Genes: SEEE1791_RS45985

21. UDP-N-acetylmuramoyl-L-alanine synthetase, EC 6.3.2.8
   L-alanine + ATP + UDP-N-acetylmuramate => ADP + H+ + phosphate + UDP-N-acetylmuramoyl-L-alanine  (cytosol)
   Genes: SEEE1791_RS27380

22. UDP-N-acetylmuramoyl-L-alanyl-D-glutamate synthetase, EC 6.3.2.9
   ATP + D-Glutamate + UDP-N-acetylmuramoyl-L-alanine => ADP + H+ + phosphate + UDP-N-acetylmuramoyl-L-alanyl-D-glutamate  (cytosol)
   Genes: SEEE1791_RS27365

23. UDP-N-acetylmuramoyl-L-alanyl-D-glutamyl-meso-2,6-diaminopimelate synthetase, EC 6.3.2.13
   meso-2,6-Diaminoheptanedioate + ATP + UDP-N-acetylmuramoyl-L-alanyl-D-glutamate => ADP + H+ + phosphate + UDP-N-acetylmuramoyl-L-alanyl-D-gamma-glutamyl-meso-2,6-diaminopimelate  (cytosol)
   Genes: SEEE1791_RS27350

24. UDP-N-acetylmuramoyl-L-alanyl-D-glutamyl-meso-2,6-diaminopimeloyl-D-alanyl-D-alanine synthetase, EC 6.3.2.15
   D-Alanyl-D-alanine + ATP + UDP-N-acetylmuramoyl-L-alanyl-D-gamma-glutamyl-meso-2,6-diaminopimelate => ADP + H+ + phosphate + UDP-N-acetylmuramoyl-L-alanyl-D-glutamyl-meso-2,6-diaminopimeloyl-D-alanyl-D-alanine  (cytosol)

25. phospho-N-acetylmuramoyl-pentapeptide-transferase (meso-2,6-diaminopimelate), EC 2.7.8.13
   Undecaprenyl phosphate + UDP-N-acetylmuramoyl-L-alanyl-D-glutamyl-meso-2,6-diaminopimeloyl-D-alanyl-D-alanine => Undecaprenyl-diphospho-N-acetylmuramoyl-L-alanyl-D-glutamyl-meso-2,6-diaminopimeloyl-D-alanyl-D-alanine + UMP  (cytosol)
   Genes: SEEE1791_RS27360

26. UDP-N-acetylglucosamine-N-acetylmuramyl-(pentapeptide)pyrophosphoryl-undecaprenol N-acetylglucosamine transferase, EC 2.4.1.227
   UDP-N-acetyl-alpha-D-glucosamine(2-) + Undecaprenyl-diphospho-N-acetylmuramoyl-L-alanyl-D-glutamyl-meso-2,6-diaminopimeloyl-D-alanyl-D-alanine => H+ + Undecaprenyl-diphospho-N-acetylmuramoyl-(N-acetylglucosamine)-L-ala-D-glu-meso-2,6-diaminopimeloyl-D-ala-D-ala + UDP  (cytosol)
   Genes: SEEE1791_RS27375

27. glutamine synthetase (uaagmda), EC 6.3.1.2
   ATP + Ammonium + Undecaprenyl-diphospho-N-acetylmuramoyl-(N-acetylglucosamine)-L-ala-D-glu-meso-2,6-diaminopimeloyl-D-ala-D-ala => ADP + H+ + phosphate + Undecaprenyl-diphospho-N-acetylmuramoyl-(N-acetylglucosamine)-L-alanyl-D-glutaminyl-meso-2,6-diaminopimeloyl-D-alanyl-D-alanine  (cytosol)
   Genes: SEEE1791_RS31300

28. Peptidoglycan subunit synthesis
   Peptidoglycan polymer (n-1 subunits) + H+ + Undecaprenyl-diphospho-N-acetylmuramoyl-(N-acetylglucosamine)-L-ala-D-glu-meso-2,6-diaminopimeloyl-D-ala-D-ala => Peptidoglycan polymer (n subunits) + CO2 + Undecaprenyl diphosphate  (cytosol)
   Genes: SEEE1791_RS27700 or SEEE1791_RS28230

29. undecaprenyl-diphosphatase, EC 3.6.1.27
   H2O + Undecaprenyl diphosphate => H+ + phosphate + Undecaprenyl phosphate  (cytosol)
   Genes: SEEE1791_RS31135

30. UDP-N-acetylglucosamine:undecaprenylphosphate N-acetylglucosamine -1-phosphate transferase, EC 2.7.8.33
   UDP-N-acetyl-alpha-D-glucosamine(2-) + Undecaprenyl phosphate => UMP + Undecaprenyl diphospho N-acetyl-glucosamine  (cytosol)
   Genes: SEEE1791_RS24260

31. phospho-N-acetylmuramoyl-pentapeptide-transferase (gamma-glutamate), EC 2.7.8.13
   UDP-N-acetylmuramoyl-L-alanyl-gamma-D-glutamyl-L-lysyl-D-alanyl-D-alanine + Undecaprenyl phosphate => Undecaprenyl-diphospho-N-acetylmuramoyl-L-alanyl-gamma-D-glutamyl-L-lysyl-D-alanyl-D-alanine + UMP  (cytosol)
   Genes: SEEE1791_RS27360

32. UDP-N-acetylglucosamine-N-acetylmuramyl-(pentapeptide)pyrophosphoryl-undecaprenol N-acetylglucosamine transferase, EC 2.4.1.227
   Undecaprenyl-diphospho-N-acetylmuramoyl-L-alanyl-gamma-D-glutamyl-L-lysyl-D-alanyl-D-alanine + UDP-N-acetyl-alpha-D-glucosamine(2-) => H+ + Undecaprenyl-diphospho-N-acetylmuramoyl-(N-acetylglucosamine)-L-alanyl-gamma-D-glutamyl-L-lysyl-D-alanyl-D-alanine + UDP  (cytosol)
   Genes: SEEE1791_RS27375

33. glutamine synthetase (uaaGgla), EC 6.3.1.2
   ATP + Ammonium + Undecaprenyl-diphospho-N-acetylmuramoyl-(N-acetylglucosamine)-L-alanyl-gamma-D-glutamyl-L-lysyl-D-alanyl-D-alanine => ADP + H+ + phosphate + Undecaprenyl-diphospho-N-acetylmuramoyl-(N-acetylglucosamine)-L-alanyl-D-isoglutaminyl-L-lysyl-D-alanyl-D-alanine  (cytosol)
   Genes: SEEE1791_RS31300

34. Undecaprenyl diphosphate synthase, EC 2.5.1.31
   Farnesyl diphosphate + 8 Isopentenyl diphosphate => 8 Diphosphate + Undecaprenyl diphosphate  (cytosol)
   Genes: SEEE1791_RS27860

35. URFGTT, EC 2.1.1.-
   2-Octaprenyl-6-methoxy-1,4-benzoquinone + S-Adenosyl-L-methionine => 2-Octaprenyl-3-methyl-6-methoxy-1,4-benzoquinone + S-Adenosyl-L-homocysteine + H+  (cytosol)
   Genes: 886728.3.101_13.peg

Subsystem: Cell wall biosynthesis